Porphyrin and chlorophyll metabolism in Saccharomyces cerevisiae S288C
Subsystem of Published model iMM904, a genome-scale metabolic model of Saccharomyces cerevisiae S288C. It holds 3 reactions and 5 genes.
The model file names no subsystems; reactions are grouped by the subsystem or pathway that their identifiers have in BiGG, VMH, KEGG or MetaCyc, so a group may be only a fragment of its pathway.

- Farnesyl diphosphate + H2O + Protoheme => Heme O + Diphosphate in the mitochondria. Heme O synthase mitochondrial (EC 2.5.1.-), encoded by COX10.
- Heme O + Nicotinamide adenine dinucleotide reduced + O2 => H2O + Heme A + Nicotinamide adenine dinucleotide in the mitochondria. Heme O monooxygenase mitochondrial, encoded by ARH1 and COX15 and YAH1.
- dihydrosirohydrochlorin + Nicotinamide adenine dinucleotide phosphate => H + Nicotinamide adenine dinucleotide phosphate reduced + sirohydrochlorin in the cytosol. sirohydrochlorin dehydrogenase, encoded by MET8.